Stanieria-Cyanosphaera (paromita98/RECONSTRUCTION-OF-GENOME-SCALE-METABOLIC-MODEL): phosphatidylcholine biosynthesis III
Organism: Stanieria cyanosphaera
3 reactions.

1. S-Adenosyl-L-methionine:ethanolamine-phosphate N-methyltransferase (rxn01478_c0), EC 2.1.1.103
   S-Adenosyl-L-methionine + Phosphoethanolamine ⇌ H+ + S-Adenosyl-homocysteine + N-Methylethanolamine phosphate  (cytosol)
   KEGG R02037; MetaNetX MNXR105345

2. S-Adenosyl-L-methionine:phosphodimethylethanolamine N-methyltransferase (rxn04682_c0), EC 2.1.1.103
   H+ + S-Adenosyl-homocysteine + Phosphocholine → S-Adenosyl-L-methionine + Phosphodimethylethanolamine  (cytosol)
   KEGG R06869; MetaNetX MNXR105386

3. S-Adenosyl-L-methionine:methylethanolamine phosphate N-methyltransferase (rxn04681_c0), EC 2.1.1.103
   S-Adenosyl-L-methionine + N-Methylethanolamine phosphate → H+ + S-Adenosyl-homocysteine + Phosphodimethylethanolamine  (cytosol)
   KEGG R06868; MetaNetX MNXR105385